One subsystem of EMBL GEMs Brevibacillus agri 5 2, a genome-scale metabolic model of Brevibacillus agri 5 2: 12 reactions and 11 genes.
The model file names no subsystems; reactions are grouped by the subsystem or pathway that their identifiers have in BiGG, VMH, KEGG or MetaCyc, so a group may be only a fragment of its pathway.

reaction | equation | compartment | EC | gene rule | PMID
Aldehyde dehydrogenase  propanal  NAD | H2O + Nicotinamide adenine dinucleotide + Propanal => 2 H+ + Nicotinamide adenine dinucleotide - reduced + Propionate (n-C3:0) | cytosol | - | BA6348_RS15455 [WP_007781044_1] | -
Aldehyde dehydrogenase  aminoacetaldehyde  NAD | H2O + Nicotinamide adenine dinucleotide + Aminoacetaldehyde => Glycine + H+ + Nicotinamide adenine dinucleotide - reduced | cytosol | - | BA6348_RS15455 [WP_007781044_1] | -
Aldehyde dehydrogenase  hexanal  NAD | H2O + Nicotinamide adenine dinucleotide + Hexanal => 2 H+ + Hexanoate (n-C6:0) + Nicotinamide adenine dinucleotide - reduced | cytosol | 1.2.1.3, 1.2.1.36, 1.2.1.48 | BA6348_RS15455 [WP_007781044_1] | -
Arabinose reductase | L-Arabinose + H+ + Nicotinamide adenine dinucleotide phosphate - reduced <=> Nicotinamide adenine dinucleotide phosphate + L Arabinitol | cytosol | 1.1.1.2, 1.1.1.21 | BA6348_RS09865 [WP_007783121_1] or WP_025848665.1 | -
FORAMD | H2O + Formamide => Formate + Ammonium | cytosol | 3.5.1.49 | - | -
Glyoxalate carboligase | 2 Glyoxylate + H+ => CO2 + 2 Hydroxy 3 oxopropanoate | cytosol | 4.1.1.47 | BA6348_RS17810 [WP_007785220_1] | -
2 hydroxy 3 oxopropionate reductase  NAD | (R)-Glycerate + Nicotinamide adenine dinucleotide <=> H+ + Nicotinamide adenine dinucleotide - reduced + 2 Hydroxy 3 oxopropanoate | cytosol | 1.1.1, 1.1.1.60 | WP_005830407.1 | -
Gluconokinase | ATP + D Gluconate => 6-Phospho-D-gluconate + ADP + H+ | cytosol | 2.7.1.12 | gntK [WP_007786511_1] | -
Methyl cis aconitase | 2-Methylcitrate <=> Methylisocitrate | cytosol | - | - | -
Salicin 6 phosphate glucohydrolase | H2O + Salicin 6-phosphate => D-Glucose 6-phosphate + 2 Hydroxymethyl phenol | cytosol | 3.2.1.86 | WP_007778404.1 | -
Succinate dehydrogenase | Flavin adenine dinucleotide reduced [cytosol] + 2 H+ [extracellular space] + Menaquinone 7 [cytosol] => Flavin adenine dinucleotide oxidized [cytosol] + 2 H+ [cytosol] + Menaquinol 7 [cytosol] | several | - | sdhB [WP_005834915_1] and sdhA [WP_005834917_1] and BA6348_RS20435 [WP_005834920_1] | -
Tartrate decarboxylase | H+ + L-tartrate => CO2 + (R)-Glycerate | cytosol | 4.1.1.73 | BA6348_RS04200 [WP_007779288_1] | -

Genes: BA6348_RS15455, BA6348_RS09865, WP_025848665.1, BA6348_RS17810, gntK, WP_005830407.1, WP_007778404.1, sdhB, sdhA, BA6348_RS20435, BA6348_RS04200

Subsystem: Carbohydrates and related molecules